Lysine biosynthesis in Ruminococcaceae bacterium UBA6392
Subsystem of 1952413.0 (lanl/friendlyNets), a genome-scale metabolic model of Ruminococcaceae bacterium UBA6392. It holds 12 reactions and 8 genes.
The model file names no subsystems; reactions are grouped by the subsystem or pathway that their identifiers have in BiGG, VMH, KEGG or MetaCyc, so a group may be only a fragment of its pathway.

1. L-aspartate-4-semialdehyde hydro-lyase [adding pyruvate and cyclizing; (2S,4S)-4-hydroxy-2,3,4,5-tetrahydrodipicolinate-forming] (rxn40037_c0), EC 4.3.3.7
   Pyruvate + L-Aspartate4-semialdehyde <-> (2S,4S)-4-Hydroxy-2,3,4,5-tetrahydrodipicolinate + H2O + H+  (cytosol)
   Genes: MCX7658651.1

2. rxn03012 (rxn03012_c0), EC 3.5.99.-
   L-2-Amino-6-oxopimelate -> H2O + H+ + tetrahydrodipicolinate  (cytosol)

3. Acetyl-CoA:L-2,3,4,5-tetrahydrodipicolinate N2-acetyltransferase (rxn03030_c0), EC 2.3.1.89
   H2O + Acetyl-CoA + tetrahydrodipicolinate -> CoA + L-2-Acetamido-6-oxopimelate  (cytosol)

4. Acetyl-L,L-diaminopimelate aminotransferase (rxn03086_c0), EC 2.6.1.-
   L-2-Acetamido-6-oxopimelate + L-Glutamate -> N-acetyl-LL-2,6-diaminopimelate + 2-Oxoglutarate  (cytosol)

5. LL-2,6-diaminoheptanedioate:2-oxoglutarate aminotransferase (rxn07441_c0), EC 2.6.1.83
   2-Oxoglutarate + LL-2,6-Diaminopimelate -> tetrahydrodipicolinate + H2O + L-Glutamate + H+  (cytosol)
   Genes: MCX7658863.1 or MCX7658784.1

6. acetyl-CoA:2-oxoglutarate C-acetyltransferase (thioester-hydrolysing, carboxymethyl forming) (rxn00202_c0), EC 2.3.3.14, 4.1.3.21
   H2O + Acetyl-CoA + 2-Oxoglutarate -> Homocitrate + CoA + H+  (cytosol)
   Genes: MCX7658569.1

7. N6-Acetyl-LL-2,6-diaminoheptanedioate amidohydrolase (rxn01972_c0), EC 3.5.1.47
   H2O + N-acetyl-LL-2,6-diaminopimelate -> Acetate + LL-2,6-Diaminopimelate  (cytosol)

8. LL-2,6-Diaminoheptanedioate 2-epimerase (rxn01974_c0), EC 5.1.1.7
   LL-2,6-Diaminopimelate <-> meso-2,6-Diaminopimelate  (cytosol)
   Genes: MCX7658785.1

9. UDP-N-acetylmuramoyl-L-alanyl-D-glutamate:(L)-meso-2,6-diaminoheptanedioate gamma-ligase (ADP-forming) (rxn02011_c0), EC 6.3.2.13
   UDP-N-acetylmuramoyl-L-alanyl-D-glutamate + ATP + meso-2,6-Diaminopimelate -> UDP-N-acetylmuramoyl-L-alanyl-D-gamma-glutamyl-meso-2-6-diaminopimelate + ADP + Phosphate + H+  (cytosol)
   Genes: MCX7657540.1

10. UDP-N-acetylmuramoyl-L-alanyl-D-glutamyl-meso-2,6-diaminoheptanedioate:D-alanyl-D-alanine ligase(ADP-forming) (rxn03164_c0), EC 6.3.2.10, 6.3.2.15
   ATP + Ala-Ala + UDP-N-acetylmuramoyl-L-alanyl-D-gamma-glutamyl-meso-2-6-diaminopimelate -> ADP + Phosphate + H+ + UDP-N-acetylmuramoyl-L-alanyl-D-glutamyl-6-carboxy-L-lysyl-D-alanyl- D-alanine  (cytosol)
   Genes: MCX7657539.1

11. meso-2,6-diaminoheptanedioate carboxy-lyase (L-lysine-forming) (rxn00313_c0), EC 4.1.1.20
   H+ + meso-2,6-Diaminopimelate -> CO2 + L-Lysine  (cytosol)
   Genes: MCX7657612.1

12. 2,3,4,5-Tetrahydrodipicolinate:NADP+ oxidoreductase (rxn02929_c0), EC 1.3.1.26
   NADPH + H+ + Dihydrodipicolinate -> NADP + tetrahydrodipicolinate  (cytosol)